Ubiquinone and other terpenoid-quinone biosynthesis in Lactobacillus gallinarum
Subsystem of Lactobacillus gallinarum strain An153 (Tjmoutinho/Lactobacillus), a genome-scale metabolic model of Lactobacillus gallinarum. It holds 7 reactions and 1 gene.
The model file names no subsystems; reactions are grouped by the subsystem or pathway that their identifiers have in BiGG, VMH, KEGG or MetaCyc, so a group may be only a fragment of its pathway.

1. L-Tyrosine:2-oxoglutarate aminotransferase, EC 2.6.1.1, 2.6.1.5, 2.6.1.57
   2-Oxoglutarate + L-Tyrosine <-> L-Glutamate + p-hydroxyphenylpyruvate  (cytosol)
   Genes: 52242_._5_._peg_._19

2. S-adenosyl-L-methionine:3-(all-trans-octaprenyl)benzene-1,2-diol 2-O-methyltransferase, EC 2.1.1.222
   S-Adenosyl-L-methionine + 2-Octaprenyl-6-hydroxyphenol -> S-Adenosyl-homocysteine + H+ + 2-Octaprenyl-6-methoxyphenol  (cytosol)

3. rxn03397_c, EC 2.1.1.201
   S-Adenosyl-L-methionine + 2-Octaprenyl-6-methoxy-1,4-benzoquinone -> S-Adenosyl-homocysteine + H+ + 2-Octaprenyl-3-methyl-6-methoxy-1,4-benzoquinone  (cytosol)

4. 2-Octaprenyl-3-methyl-6-methoxy-1,4-benzoquinone ,NADPH2:oxygen oxidoreductase, EC 1.14.13.-
   NADPH + O2 + H+ + 2-Octaprenyl-3-methyl-6-methoxy-1,4-benzoquinone -> H2O + NADP + 2-Octaprenyl-3-methyl-5-hydroxy-6-methoxy-1,4-benzoquinone  (cytosol)

5. 3-demethylubiquinone-9 3-o-methyltransferase, EC 2.1.1.64
   S-Adenosyl-L-methionine + 2-Octaprenyl-3-methyl-5-hydroxy-6-methoxy-1,4-benzoquinone -> S-Adenosyl-homocysteine + H+ + Ubiquinone-8  (cytosol)

6. all-trans-octaprenyl-diphosphate:4-hydroxybenzoate 3-octaprenyltransferase, EC 2.5.1.-, 2.5.1.39
   4-Hydroxybenzoate + Farnesylfarnesylgeraniol -> PPi + H+ + 3-Octaprenyl-4-hydroxybenzoate  (cytosol)

7. 3-octaprenyl-4-hydroxybenzoate carboxy-lyase, EC 4.1.1.-
   H+ + 3-Octaprenyl-4-hydroxybenzoate -> CO2 + 2-Octaprenylphenol  (cytosol)